Fatty acid biosynthesis in Gardnerella vaginalis
Subsystem of 2702.451 (emmamglass/bacterialvaginosis_interactions), a genome-scale metabolic model of Gardnerella vaginalis. It holds 34 reactions and 7 genes.
The model file names no subsystems; reactions are grouped by the subsystem or pathway that their identifiers have in BiGG, VMH, KEGG or MetaCyc, so a group may be only a fragment of its pathway.
Identifiers like dwd:DSCW_59060 are KEGG genes, often of other species, which seem to stand in for this genome's matching genes.

1. (3R)-3-Hydroxypalmitoyl-[acyl-carrier-protein]:NADP+ oxidoreductase (rxn31257_c), EC 1.1.1.100, 2.3.1.85, 2.3.1.86
   NADP + 2 H+ + R-3-hydroxypalmitoyl-acyl-carrierprotein- ⇌ NADPH + 3-oxohexadecanoyl-acp  (cytosol)
   Genes: dwd:DSCW_59060 or gva:HMPREF0424_1197

2. 3-oxoacyl-[acyl-carrier-protein] synthase (rxn31276_c), EC 2.3.1.179, 2.3.1.180, 2.3.1.41
   Malonyl-acyl-carrierprotein- + Myristoyl-ACP ⇌ ACP + CO2 + 3-oxohexadecanoyl-acp  (cytosol)
   Genes: gva:HMPREF0424_1197

3. Acetoacetyl-[Acyl-Carrier Protein] Synthase (rxn37965_c), EC 2.3.1.179, 2.3.1.180, 2.3.1.41
   Acetyl-ACP + Malonyl-acyl-carrierprotein- ⇌ CO2 + Acetoacetyl-ACP + ACP  (cytosol)
   Genes: gva:HMPREF0424_1197

4. (3R)-3-Hydroxybutanoyl-[acyl-carrier protein]:NADP+ oxidoreductase (rxn31254_c), EC 1.1.1.100, 2.3.1.85, 2.3.1.86
   (R)-3-Hydroxybutanoyl-[acyl-carrier protein] + NADP ⇌ Acetoacetyl-ACP + NADPH  (cytosol)
   Genes: dwd:DSCW_59060 or gva:HMPREF0424_1197

5. 3-Oxoacyl-[Acyl-Carrier-Protein] Synthase Homolog (rxn30096_c), EC 2.3.1.-, 2.3.1.179, 2.3.1.41
   H+ + hexadecanoyl-acp + Malonyl-acyl-carrierprotein- ⇌ 3-Oxostearoyl-[acp] + CO2 + ACP  (cytosol)
   Genes: gva:HMPREF0424_1197

6. Beta-Ketoacyl-Acp Synthetase (rxn38490_c), EC 2.3.1.179, 2.3.1.180, 2.3.1.41
   Dodecanoyl-ACP + Malonyl-acyl-carrierprotein- ⇌ CO2 + 3-oxotetradecanoyl-acp + ACP  (cytosol)
   Genes: gva:HMPREF0424_1197

7. 3-Oxo-Meristoyl-[Acyl-Carrier Protein] Reductase (rxn38492_c), EC 1.1.1.100, 2.3.1.85, 2.3.1.86
   HMA + NADP ⇌ 3-oxotetradecanoyl-acp + NADPH  (cytosol)
   Genes: dwd:DSCW_59060 or gva:HMPREF0424_1197

8. 3-oxo-dodecanoyl-[acyl-carrier protein] synthase (rxn38487_c), EC 2.3.1.179, 2.3.1.180, 2.3.1.41
   Decanoyl-ACP + Malonyl-acyl-carrierprotein- ⇌ CO2 + 3-oxododecanoyl-acp + ACP  (cytosol)
   Genes: gva:HMPREF0424_1197

9. 3-Oxo-Dodecanoyl-[Acyl-Carrier Protein] Reductase (rxn38489_c), EC 1.1.1.100, 2.3.1.85, 2.3.1.86
   D-3-Hydroxydodecanoyl-[acp] + NADP ⇌ 3-oxododecanoyl-acp + NADPH  (cytosol)
   Genes: dwd:DSCW_59060 or gva:HMPREF0424_1197

10. FabD (rxn30156_c), EC 2.3.1.39, 2.3.1.85, 2.3.1.86
   Malonyl-CoA + H+ + ACP ⇌ CoA + Malonyl-acyl-carrierprotein-  (cytosol)
   Genes: gva:HMPREF0424_1197

11. 3-oxo-decanoyl-[acyl-carrier protein] synthase (rxn38486_c), EC 2.3.1.179, 2.3.1.180, 2.3.1.41
   Octanoyl-ACP + Malonyl-acyl-carrierprotein- ⇌ CO2 + 3-oxodecanoyl-acp + ACP  (cytosol)
   Genes: gva:HMPREF0424_1197

12. (3R)-3-Hydroxydecanoyl-[acyl-carrier-protein]:NADP+ oxidoreductase (rxn31255_c), EC 1.1.1.100, 2.3.1.85, 2.3.1.86
   (R)-3-Hydroxydecanoyl-[acyl-carrier protein] + NADP ⇌ 3-oxodecanoyl-acp + NADPH + H+  (cytosol)
   Genes: dwd:DSCW_59060 or gva:HMPREF0424_1197

13. 3-oxoacyl-[acyl-carrier-protein] synthase III, beta-ketoacyl-ACP synthase III / 3-ketoacyl-acyl carrier protein synthase III (KAS III) (rxn31225_c), EC 2.3.1.179, 2.3.1.180, 2.3.1.38
   Acetyl-CoA + ACP ⇌ CoA + Acetyl-ACP  (cytosol)
   Genes: gva:HMPREF0424_1197

14. 3-oxo-hexanoyl-[acyl-carrier protein] synthase (rxn38482_c), EC 2.3.1.179, 2.3.1.180, 2.3.1.41
   Butyryl-ACP + Malonyl-acyl-carrierprotein- ⇌ CO2 + 3-Oxohexanoyl-[acp] + ACP  (cytosol)
   Genes: gva:HMPREF0424_1197

15. 3-Hydroxyhexanoyl-[Acyl-Carrier Protein] Reductase (rxn38484_c), EC 1.1.1.100, 2.3.1.85, 2.3.1.86
   D-3-Hydroxyhexanoyl-[acp] + NADP ⇌ 3-Oxohexanoyl-[acp] + NADPH  (cytosol)
   Genes: dwd:DSCW_59060 or gva:HMPREF0424_1197

16. 3-oxo-octanoyl-[acyl-carrier protein] synthase (rxn38485_c), EC 2.3.1.179, 2.3.1.180, 2.3.1.41
   H+ + Hexanoyl-ACP + Malonyl-acyl-carrierprotein- ⇌ CO2 + 3-oxooctanoyl-acp + ACP  (cytosol)
   Genes: gva:HMPREF0424_1197

17. (3R)-3-Hydroxyoctanoyl-[acyl-carrier-protein]:NADP+ oxidoreductase (rxn31256_c), EC 1.1.1.100, 2.3.1.85, 2.3.1.86
   (R)-3-Hydroxyoctanoyl-[acyl-carrier protein] + NADP ⇌ 3-oxooctanoyl-acp + NADPH + H+  (cytosol)
   Genes: dwd:DSCW_59060 or gva:HMPREF0424_1197

18. [Acyl-Carrier-Protein] Acetyltransferase (rxn05458_c)
   CoA + H+ + hexadecanoyl-acp ⇌ Palmitoyl-CoA + ACP  (cytosol)

19. 2enoyl-acp reductase (c4:0) (rxn31253_c), EC 1.3.1.9, 2.3.1.86
   Butyryl-ACP + NAD ⇌ But-2-enoyl-[acyl-carrier protein] + NADH + 2 H+  (cytosol)
   Genes: sgy:Sgly_3035 or gva:HMPREF0424_1197

20. Crotonoyl-[Acyl-Carrier-Protein] Hydratase (rxn31321_c), EC 4.2.1.58
   (R)-3-Hydroxybutanoyl-[acyl-carrier protein] ⇌ H2O + But-2-enoyl-[acyl-carrier protein]  (cytosol)
   Genes: gva:HMPREF0424_1197

21. C-acyltransferase(decarboxylating, oxoacyl- and enoyl-reducing) (rxn31275_c), EC 1.3.1.9, 2.3.1.86
   Myristoyl-ACP + NAD ⇌ (2E)-Tetradecenoyl-[acp] + NADH + 2 H+  (cytosol)
   Genes: sgy:Sgly_3035 or gva:HMPREF0424_1197

22. Fatty-Acid Synthase (rxn31326_c), EC 2.3.1.85, 2.3.1.86, 4.2.1.59
   HMA ⇌ H2O + (2E)-Tetradecenoyl-[acp]  (cytosol)
   Genes: gva:HMPREF0424_1197

23. Trans Dodec-2-Enoyl-[Acp] Reductase (rxn25749_c), EC 1.3.1.9, 2.3.1.86
   Dodecanoyl-ACP + NAD ⇌ (2E)-Dodecenoyl-[acp] + NADH + 2 H+  (cytosol)
   Genes: sgy:Sgly_3035 or gva:HMPREF0424_1197

24. Fatty-Acid Synthase (rxn31325_c), EC 2.3.1.85, 2.3.1.86, 4.2.1.58
   D-3-Hydroxydodecanoyl-[acp] ⇌ H2O + (2E)-Dodecenoyl-[acp]  (cytosol)
   Genes: gva:HMPREF0424_1197

25. 2enoyl-acp reductase (c16:0) (rxn31277_c), EC 1.3.1.9, 2.3.1.86
   hexadecanoyl-acp + NAD ⇌ (2E)-Hexadecenoyl-[acp] + NADH + H+  (cytosol)
   Genes: sgy:Sgly_3035 or gva:HMPREF0424_1197

26. Fatty-Acid Synthase (rxn31327_c), EC 2.3.1.85, 2.3.1.86, 4.2.1.61
   2 H+ + R-3-hydroxypalmitoyl-acyl-carrierprotein- ⇌ H2O + (2E)-Hexadecenoyl-[acp]  (cytosol)
   Genes: gva:HMPREF0424_1197

27. Trans Oct-2-Enoyl-[Acp] Reductase (rxn25746_c), EC 1.3.1.9, 2.3.1.86
   Octanoyl-ACP + NAD ⇌ (2E)-Octenoyl-[acp] + NADH + H+  (cytosol)
   Genes: sgy:Sgly_3035 or gva:HMPREF0424_1197

28. Fatty-Acid Synthase (rxn31323_c), EC 2.3.1.85, 2.3.1.86, 4.2.1.58
   (R)-3-Hydroxyoctanoyl-[acyl-carrier protein] ⇌ H2O + (2E)-Octenoyl-[acp]  (cytosol)
   Genes: gva:HMPREF0424_1197

29. 2enoyl-acp reductase (c10:0) (rxn31272_c), EC 1.3.1.9, 2.3.1.86
   Decanoyl-ACP + NAD ⇌ (2E)-Decenoyl-[acp] + NADH + 2 H+  (cytosol)
   Genes: sgy:Sgly_3035 or gva:HMPREF0424_1197

30. Fatty-Acid Synthase (rxn31324_c), EC 2.3.1.85, 2.3.1.86, 4.2.1.58
   (R)-3-Hydroxydecanoyl-[acyl-carrier protein] ⇌ H2O + H+ + (2E)-Decenoyl-[acp]  (cytosol)
   Genes: gva:HMPREF0424_1197

31. Trans Hex-2-Enoyl-[Acp]-Reductase (rxn25745_c), EC 1.3.1.9, 2.3.1.86
   Hexanoyl-ACP + NAD ⇌ (2E)-Hexenoyl-[acp] + NADH + H+  (cytosol)
   Genes: sgy:Sgly_3035 or gva:HMPREF0424_1197

32. Fatty-Acid Synthase (rxn31322_c), EC 2.3.1.85, 2.3.1.86, 4.2.1.58
   D-3-Hydroxyhexanoyl-[acp] ⇌ H2O + (2E)-Hexenoyl-[acp]  (cytosol)
   Genes: gva:HMPREF0424_1197

33. Acyl-Coenzyme A Ligase (rxn37337_c), EC 6.2.1.3
   Palmitate + ATP + CoA → Palmitoyl-CoA + PPi + AMP + H+  (cytosol)
   Genes: gva:HMPREF0424_0860 or gva:HMPREF0424_0949 or gva:HMPREF0424_0812

34. ACCOACr (rxn38011_c), EC 6.4.1.2
   ATP + Acetyl-CoA + H2CO3 → ADP + Phosphate + H+ + Malonyl-CoA  (cytosol)
   Genes: gva:HMPREF0424_1199

Genes: dwd:DSCW_59060, gva:HMPREF0424_1197, sgy:Sgly_3035, gva:HMPREF0424_0860, gva:HMPREF0424_0949, gva:HMPREF0424_0812, gva:HMPREF0424_1199